Gut microbiome atlas model msp_0757: Fatty acid biosynthesis
Organism: [Clostridium] sp. 28 12 & CAG:356 (metagenomic species pangenome msp_0757)
46 reactions.
The model file names no subsystems; reactions are grouped by the subsystem or pathway that their identifiers have in BiGG, VMH, KEGG or MetaCyc, so a group may be only a fragment of its pathway.

1. Acetyl-CoA:carbon-dioxide ligase (ADP-forming), EC 6.4.1.2
   ATP + Acetyl-CoA + H2CO3 <=> ADP + Phosphate + H+ + Malonyl-CoA  (cytosol)

2. malonyl-ACP:[acyl-carrier-protein] transferase, EC 2.3.1.0, 2.3.1.39, 2.3.1.85, 2.3.1.86
   Malonyl-CoA + ACP <=> CoA + Malonyl-acyl-carrierprotein-  (cytosol)

3. Octanoyl-[acyl-carrier protein]:malonyl-[acyl-carrier-protein], EC 2.3.1.41, 2.3.1.85, 2.3.1.86, 2.3.1.179, 2.3.1.180
   H+ + Octanoyl-ACP + Malonyl-acyl-carrierprotein- => CO2 + 3-oxodecanoyl-acp + ACP  (cytosol)

4. (3R)-3-Hydroxydecanoyl-[acyl-carrier-protein]:NADP+ oxidoreductase, EC 1.1.1.100, 2.3.1.85, 2.3.1.86
   NADPH + H+ + 3-oxodecanoyl-acp => NADP + (R)-3-Hydroxydecanoyl-[acyl-carrier protein]  (cytosol)

5. (3R)-3-Hydroxybutanoyl-[acyl-carrier-protein] hydro-lyase, EC 2.3.1.85, 2.3.1.86, 4.2.1.58, 4.2.1.60, 4.2.1.61
   (R)-3-Hydroxydecanoyl-[acyl-carrier protein] <=> H2O + (2E)-Decenoyl-[acp]  (cytosol)

6. Decanoyl-[acyl-carrier protein]:malonyl-CoA, EC 1.3.1.9, 2.3.1.86
   NADH + H+ + (2E)-Decenoyl-[acp] => NAD + Decanoyl-ACP  (cytosol)

7. Decanoyl-[acyl-carrier protein]:malonyl-[acyl-carrier-protein], EC 2.3.1.41, 2.3.1.85, 2.3.1.86, 2.3.1.179, 2.3.1.180
   H+ + Decanoyl-ACP + Malonyl-acyl-carrierprotein- => CO2 + 3-oxododecanoyl-acp + ACP  (cytosol)

8. (3R)-3-Hydroxydodecanoyl-[acyl-carrier-protein]:NADP+ oxidoreductase, EC 1.1.1.100, 2.3.1.85, 2.3.1.86
   NADPH + H+ + 3-oxododecanoyl-acp => NADP + D-3-Hydroxydodecanoyl-[acp]  (cytosol)

9. (3R)-3-Hydroxybutanoyl-[acyl-carrier-protein] hydro-lyase, EC 2.3.1.85, 2.3.1.86, 4.2.1.58, 4.2.1.60, 4.2.1.61
   D-3-Hydroxydodecanoyl-[acp] <=> H2O + (2E)-Dodecenoyl-[acp]  (cytosol)

10. Dodecanoyl-[acyl-carrier protein]:malonyl-CoA, EC 1.3.1.9, 2.3.1.86
   NADH + H+ + (2E)-Dodecenoyl-[acp] => NAD + Dodecanoyl-ACP  (cytosol)

11. dodecanoyl-[acyl-carrier-protein]:malonyl-[acyl-carrier-protein], EC 2.3.1.41, 2.3.1.85, 2.3.1.86, 2.3.1.179, 2.3.1.180
   H+ + Dodecanoyl-ACP + Malonyl-acyl-carrierprotein- => CO2 + 3-oxotetradecanoyl-acp + ACP  (cytosol)

12. (3R)-3-Hydroxytetradecanoyl-[acyl-carrier-protein]:NADP+, EC 1.1.1.100, 2.3.1.85, 2.3.1.86
   NADPH + H+ + 3-oxotetradecanoyl-acp => NADP + HMA  (cytosol)

13. (3R)-3-Hydroxypalmitoyl-[acyl-carrier-protein] hydro-lyase, EC 2.3.1.85, 2.3.1.86, 4.2.1.61
   HMA <=> H2O + (2E)-Tetradecenoyl-[acp]  (cytosol)

14. Tetradecanoyl-[acyl-carrier protein]:malonyl-CoA, EC 1.3.1.9, 2.3.1.86
   NADH + H+ + (2E)-Tetradecenoyl-[acp] => NAD + Myristoyl-ACP  (cytosol)

15. Tetradecanoyl-[acyl-carrier protein]:malonyl-[acyl-carrier-protein], EC 2.3.1.41, 2.3.1.85, 2.3.1.86, 2.3.1.179, 2.3.1.180
   H+ + Myristoyl-ACP + Malonyl-acyl-carrierprotein- => CO2 + 3-oxohexadecanoyl-acp + ACP  (cytosol)

16. (3R)-3-Hydroxypalmitoyl-[acyl-carrier-protein]:NADP+ oxidoreductase, EC 1.1.1.100, 2.3.1.85, 2.3.1.86
   NADPH + H+ + 3-oxohexadecanoyl-acp => NADP + R-3-hydroxypalmitoyl-acyl-carrierprotein-  (cytosol)

17. (3R)-3-Hydroxypalmitoyl-[acyl-carrier-protein] hydro-lyase, EC 2.3.1.85, 2.3.1.86, 4.2.1.61
   R-3-hydroxypalmitoyl-acyl-carrierprotein- <=> H2O + (2E)-Hexadecenoyl-[acp]  (cytosol)

18. Hexadecanoyl-[acyl-carrier protein]:malonyl-CoA, EC 1.3.1.9, 2.3.1.86
   NADH + H+ + (2E)-Hexadecenoyl-[acp] => NAD + hexadecanoyl-acp  (cytosol)

19. Hexadecanoyl-[acyl-carrier protein:malonyl-CoA, EC 1.3.1.10, 2.3.1.85
   NADPH + H+ + (2E)-Hexadecenoyl-[acp] => NADP + hexadecanoyl-acp  (cytosol)

20. Tetradecanoyl-[acyl-carrier protein]:malonyl-CoA, EC 1.3.1.10, 2.3.1.85
   NADPH + H+ + (2E)-Tetradecenoyl-[acp] => NADP + Myristoyl-ACP  (cytosol)

21. Dodecanoyl-[acyl-carrier-protein] hydrolase, EC 3.1.2.21, 3.1.2.14
   H2O + Dodecanoyl-ACP => H+ + ddca + ACP  (cytosol)

22. Dodecanoyl-[acyl-carrier protein]: malonyl-CoA, EC 1.3.1.10, 2.3.1.85
   NADPH + H+ + (2E)-Dodecenoyl-[acp] => NADP + Dodecanoyl-ACP  (cytosol)

23. fatty-acyl-ACP hydrolase, EC 3.1.2.14, 3.1.2.-
   H2O + Decanoyl-ACP => H+ + Decanoate + ACP  (cytosol)

24. Decanoyl-[acyl-carrier protein]:malonyl-CoA, EC 1.3.1.10, 2.3.1.85
   NADPH + H+ + (2E)-Decenoyl-[acp] => NADP + Decanoyl-ACP  (cytosol)

25. butyryl-[acyl-carrier protein]:malonyl-[acyl-carrier-protein], EC 2.3.1.41, 2.3.1.85, 2.3.1.86, 2.3.1.179, 2.3.1.180
   H+ + Butyryl-ACP + Malonyl-acyl-carrierprotein- => CO2 + 3-Oxohexanoyl-[acp] + ACP  (cytosol)

26. (3R)-3-Hydroxyhexanoyl-[acyl-carrier-protein]:NADP+ oxidoreductase, EC 1.1.1.100, 2.3.1.85, 2.3.1.86
   NADPH + H+ + 3-Oxohexanoyl-[acp] => NADP + D-3-Hydroxyhexanoyl-[acp]  (cytosol)

27. (3R)-3-Hydroxybutanoyl-[acyl-carrier-protein] hydro-lyase, EC 2.3.1.85, 2.3.1.86, 4.2.1.58
   D-3-Hydroxyhexanoyl-[acp] <=> H2O + (2E)-Hexenoyl-[acp]  (cytosol)

28. Hexanoyl-[acyl-carrier protein]:malonyl-CoA, EC 1.3.1.9, 2.3.1.86
   NADH + H+ + (2E)-Hexenoyl-[acp] => NAD + Hexanoyl-ACP  (cytosol)

29. hexanoyl-[acyl-carrier protein]:malonyl-[acyl-carrier-protein], EC 2.3.1.41, 2.3.1.85, 2.3.1.86, 2.3.1.179, 2.3.1.180
   H+ + Hexanoyl-ACP + Malonyl-acyl-carrierprotein- => CO2 + 3-oxooctanoyl-acp + ACP  (cytosol)

30. (3R)-3-Hydroxyoctanoyl-[acyl-carrier-protein]:NADP+ oxidoreductase, EC 1.1.1.100, 2.3.1.85, 2.3.1.86
   NADPH + H+ + 3-oxooctanoyl-acp => NADP + (R)-3-Hydroxyoctanoyl-[acyl-carrier protein]  (cytosol)

31. (3R)-3-Hydroxybutanoyl-[acyl-carrier-protein] hydro-lyase, EC 2.3.1.85, 2.3.1.86, 4.2.1.58, 4.2.1.59, 4.2.1.61
   (R)-3-Hydroxyoctanoyl-[acyl-carrier protein] <=> H2O + (2E)-Octenoyl-[acp]  (cytosol)

32. Octanoyl-[acyl-carrier protein]:malonyl-CoA, EC 1.3.1.9, 2.3.1.86
   NADH + H+ + (2E)-Octenoyl-[acp] => NAD + Octanoyl-ACP  (cytosol)

33. fatty-acyl-ACP hydrolase, EC 3.1.2.14, 3.1.2.-
   H2O + Octanoyl-ACP => H+ + octanoate + ACP  (cytosol)

34. Octanoyl-[acyl-carrier protein]:malonyl-CoA, EC 1.3.1.10, 2.3.1.85
   NADPH + H+ + (2E)-Octenoyl-[acp] => NADP + Octanoyl-ACP  (cytosol)

35. Hexanoyl-[acyl-carrier protein]:oxoacyl- and enoyl-reducing and, EC 1.3.1.10, 2.3.1.85
   NADPH + H+ + (2E)-Hexenoyl-[acp] => NADP + Hexanoyl-ACP  (cytosol)

36. Acyl-[acyl-carrier-protein]:malonyl-[acyl-carrier-protein], EC 2.3.1.41, 2.3.1.85, 2.3.1.86, 2.3.1.179, 2.3.1.180
   H+ + Malonyl-acyl-carrierprotein- + Acetyl-ACP => CO2 + Acetoacetyl-ACP + ACP  (cytosol)

37. (3R)-3-Hydroxybutanoyl-[acyl-carrier protein]:NADP+ oxidoreductase, EC 1.1.1.100, 2.3.1.85, 2.3.1.86
   NADP + (R)-3-Hydroxybutanoyl-[acyl-carrier protein] <=> NADPH + H+ + Acetoacetyl-ACP  (cytosol)

38. Palmitate:CoA ligase (AMP-forming), EC 6.2.1.3
   ATP + CoA + H+ + Palmitate => PPi + AMP + Palmitoyl-CoA  (cytosol)

39. (3R)-3-Hydroxybutanoyl-[acyl-carrier-protein] hydro-lyase, EC 4.2.1.58
   (R)-3-Hydroxybutanoyl-[acyl-carrier protein] <=> H2O + But-2-enoyl-[acyl-carrier protein]  (cytosol)

40. Butyryl-[acyl-carrier protein]:malonyl-CoA, EC 1.3.1.9, 2.3.1.86
   NADH + H+ + But-2-enoyl-[acyl-carrier protein] => NAD + Butyryl-ACP  (cytosol)

41. Butyryl-[acyl-carrier protein]:malonyl-CoA, EC 1.3.1.10
   NADPH + H+ + But-2-enoyl-[acyl-carrier protein] => NADP + Butyryl-ACP  (cytosol)

42. Oleoyl-[acyl-carrier-protein] hydrolase, EC 3.1.2.14
   H2O + Octadecenoyl-ACP => H+ + Oleate + ACP  (cytosol)

43. 3oxoacyl-acp reductase (c18:0), EC 1.1.1.100
   NADPH + H+ + 3-Oxostearoyl-[acp] => NADP + 3-Hydroxystearoyl-[acp]  (cytosol)

44. 3hydroxyacyl-acp dehydratase (c18:0), EC 4.2.1.-
   H2O + (2E)-Octadecenoyl-[acp] => 3-Hydroxystearoyl-[acp]  (cytosol)

45. rxn07579, EC 1.3.1.-
   NADH + H+ + (2E)-Octadecenoyl-[acp] => NAD + Stearoyl-[acyl-carrier protein]  (cytosol)

46. fatty-acyl-ACP hydrolase, EC 3.1.2.14
   H2O + Octadecanoyl-ACP => H+ + ocdca + ACP  (cytosol)